adenosine nucleotides degradation II in an organism or community that the file does not name
Subsystem of B22L (wtscott31/megasphaera-mjr8396c-gem), a genome-scale metabolic model of an organism or community that the file does not name. It holds 15 reactions and 1 gene.

1. Adenosine 5'-monophosphate phosphohydrolase (rxn00132_c0), EC 3.1.3.5
   H2O + AMP -> Phosphate + Adenosine  (cytosol)
   Genes: NZ_CP007443_1_1474

2. Cytidine-5'-monophosphate phosphohydrolase (rxn00363_c0), EC 3.1.3.5
   H2O + CMP -> Phosphate + Cytidine  (cytosol)
   Genes: NZ_CP007443_1_1474

3. Uridine 5'-monophosphate phosphohydrolase (rxn00708_c0), EC 3.1.3.5
   H2O + UMP -> Phosphate + Uridine  (cytosol)
   Genes: NZ_CP007443_1_1474

4. Inosine 5'-monophosphate phosphohydrolase (rxn00831_c0), EC 3.1.3.5
   H2O + IMP -> Phosphate + Inosine  (cytosol)
   Genes: NZ_CP007443_1_1474

5. Guanosine 5'-monophosphate phosphohydrolase (rxn00913_c0), EC 3.1.3.5
   H2O + GMP -> Phosphate + Guanosine  (cytosol)
   Genes: NZ_CP007443_1_1474

6. Thymidylate 5'-phosphohydrolase (rxn01145_c0), EC 3.1.3.5
   H2O + dTMP -> Phosphate + Thymidine  (cytosol)
   Genes: NZ_CP007443_1_1474

7. 2'-Deoxycytidine 5'-monophosphate phosphohydrolase (rxn01218_c0), EC 3.1.3.5
   H2O + dCMP -> Phosphate + Deoxycytidine  (cytosol)
   Genes: NZ_CP007443_1_1474

8. 2'-Deoxyguanosine 5'-monophosphate phosphohydrolase (rxn01445_c0), EC 3.1.3.5
   H2O + dGMP -> Phosphate + Deoxyguanosine  (cytosol)
   Genes: NZ_CP007443_1_1474

9. 2'-Deoxyadenosine 5'-monophosphate phosphohydrolase (rxn01507_c0), EC 3.1.3.5
   H2O + dAMP -> Phosphate + Deoxyadenosine  (cytosol)
   Genes: NZ_CP007443_1_1474

10. 2'-Deoxyuridine 5'-monophosphate phosphohydrolase (rxn01521_c0), EC 3.1.3.5
   H2O + dUMP -> Phosphate + Deoxyuridine  (cytosol)
   Genes: NZ_CP007443_1_1474

11. Nicotinamide ribonucleotide phosphohydrolase (rxn01670_c0), EC 3.1.3.5
   H2O + Nicotinamide ribonucleotide -> Phosphate + N-Ribosylnicotinamide  (cytosol)
   Genes: NZ_CP007443_1_1474

12. Xanthosine 5'-phosphate phosphohydrolase (rxn01961_c0), EC 3.1.3.5
   H2O + XMP -> Phosphate + Xanthosine  (cytosol)
   Genes: NZ_CP007443_1_1474

13. Nicotinate D-ribonucleotide phosphohydrolase (rxn02400_c0), EC 3.1.3.5
   H2O + Nicotinate ribonucleotide -> Phosphate + Nicotinate D-ribonucleoside  (cytosol)
   Genes: NZ_CP007443_1_1474

14. 5'-ribonucleotide phosphohydrolase (rxn05050_c0), EC 3.1.3.5
   H2O + 5'-Ribonucleotide -> Phosphate + H+ + Ribonucleoside  (cytosol)
   Genes: NZ_CP007443_1_1474

15. 5'-nucleotidase (dIMP) (rxn09010_c0), EC 3.1.3.5
   H2O + dIMP -> Phosphate + Deoxyinosine  (cytosol)
   Genes: NZ_CP007443_1_1474